One subsystem of 37326.9 (emmamglass/ProbioticsAndWomensHealth), a genome-scale metabolic model of Nocardia brasiliensis: 19 reactions and 13 genes.
The model file names no subsystems; reactions are grouped by the subsystem or pathway that their identifiers have in BiGG, VMH, KEGG or MetaCyc, so a group may be only a fragment of its pathway.
Identifiers like msg:MSMEI_6613 are KEGG genes, often of other species, which seem to stand in for this genome's matching genes.

- Cortodoxone + NADH + H+ <=> 17alpha,21-Dihydroxypregnenolone + NAD in the cytosol. 11-Deoxycortisol delta5-delat4-isomerase (EC 1.1.1.145, 5.3.3.1), encoded by msg:MSMEI_6613 or hja:BST95_12875 or nbr:O3I_008870 or nbr:O3I_037425 or ntd:EGO55_02335 or nbr:O3I_002875.
- Testosterone + NADH + H+ <=> Androstenediol + NAD in the cytosol. Testosterone delta5-delat4-isomerase (EC 1.1.1.145, 5.3.3.1), encoded by msg:MSMEI_6613 or hja:BST95_12875 or nbr:O3I_008870 or nbr:O3I_037425 or ntd:EGO55_02335 or nbr:O3I_002875.
- NADP + Androstenediol <=> NADPH + H+ + DHA in the cytosol. Androst-5-ene-3beta,17beta-diol:NADP+ oxidoreductase (EC 1.1.1.51), encoded by metp:C1M51_13620.
- DHA + NAD <=> Androstenedione + NADH + H+ in the cytosol. 3Beta-Hydroxyandrost-5-En-17-One:Nad+ 3-Oxidoreductase/Delta5-Delta-4 Isomerase (EC 1.1.1.145, 5.3.3.1), encoded by msg:MSMEI_6613 or hja:BST95_12875 or nbr:O3I_008870 or nbr:O3I_037425 or ntd:EGO55_02335 or nbr:O3I_002875.
- NAD + Testosterone <=> NADH + H+ + Androstenedione in the cytosol. 3-Alpha (17-Beta)-Hydroxysteroid Dehydrogenase (Nad+) (EC 1.1.1.239, 1.1.1.51, 1.1.1.63), encoded by metp:C1M51_13620.
- NADP + Testosterone <=> NADPH + H+ + Androstenedione in the cytosol. Testosterone 17-Beta-Dehydrogenase (Nadp+) (EC 1.1.1.51, 1.1.1.64), encoded by metp:C1M51_13620.
- NAD + Androstenediol <=> NADH + H+ + DHA in the cytosol. Androst-5-ene-3beta,17beta-diol:NAD+ oxidoreductase (EC 1.1.1.51), encoded by metp:C1M51_13620.
- 4-Androsten-16alpha-ol-3,17-dione + NADH + H+ <=> 16alpha-Hydroxydehydroepiandrosterone + NAD in the cytosol. 16alpha-Hydroxyandrost-4-ene-3,17-dione delta5-delat4-isomerase (EC 1.1.1.145, 5.3.3.1), encoded by msg:MSMEI_6613 or hja:BST95_12875 or nbr:O3I_008870 or nbr:O3I_037425 or ntd:EGO55_02335 or nbr:O3I_002875.
- Pregnenolone + NAD <=> Progesterone + NADH + H+ in the cytosol. Pregnenolone:NAD+ 3-oxidoreductase (EC 1.1.1.145, 5.3.3.1), encoded by msg:MSMEI_6613 or hja:BST95_12875 or nbr:O3I_008870 or nbr:O3I_037425 or ntd:EGO55_02335 or nbr:O3I_002875.
- Cortisol + NADH + H+ <=> 11beta,17alpha,21-Trihydroxypregnenolone + NAD in the cytosol. Cortisol delta5-delat4-isomerase (EC 1.1.1.145, 5.3.3.1), encoded by msg:MSMEI_6613 or hja:BST95_12875 or nbr:O3I_008870 or nbr:O3I_037425 or ntd:EGO55_02335 or nbr:O3I_002875.
- 21-Hydroxypregnenolone + NAD <=> DOC + NADH + H+ in the cytosol. 21-Hydroxypregnenolone:NAD+ 3-oxidoreductase (EC 1.1.1.145, 5.3.3.1), encoded by msg:MSMEI_6613 or hja:BST95_12875 or nbr:O3I_008870 or nbr:O3I_037425 or ntd:EGO55_02335 or nbr:O3I_002875.
- 17alpha-Hydroxypregnenolone + NAD <=> 17alpha-Hydroxyprogesterone + NADH + H+ in the cytosol. 17alpha-Hydroxypregnenolone:NAD+ 3-oxidoreductase (EC 1.1.1.145, 5.3.3.1), encoded by msg:MSMEI_6613 or hja:BST95_12875 or nbr:O3I_008870 or nbr:O3I_037425 or ntd:EGO55_02335 or nbr:O3I_002875.
- Cortol + NAD <=> Urocortisol + NADH + H+ in the cytosol. Cortol:NAD+ oxidoreductase (EC 1.1.1.53), encoded by src:M271_08610 or plk:CIK06_11160 or nbr:O3I_010095 or ncy:NOCYR_1615.
- Cortolone + NAD <=> Urocortisone + NADH + H+ in the cytosol. Cortolone:NAD+ oxidoreductase (EC 1.1.1.53), encoded by src:M271_08610 or plk:CIK06_11160 or nbr:O3I_010095 or ncy:NOCYR_1615.
- 3alpha,20alpha,21-Trihydroxy-5beta-pregnane-11-one + NAD <=> 5beta-Pregnane-3alpha,21-diol-11,20-dione + NADH + H+ in the cytosol. 3Alpha,20Alpha,21-Trihydroxy-5Beta-Pregnane-11-One:Nad+ Oxidoreductase (EC 1.1.1.53), encoded by src:M271_08610 or plk:CIK06_11160 or nbr:O3I_010095 or ncy:NOCYR_1615.
- Diol + NAD <=> 3alpha-Hydroxy-5beta-pregnane-20-one + NADH + H+ in the cytosol. Pregnanediol:NAD+ oxidoreductase (EC 1.1.1.53), encoded by src:M271_08610 or plk:CIK06_11160 or nbr:O3I_010095 or ncy:NOCYR_1615.
- Estradiol + NAD <=> Estrone + NADH + H+ in the cytosol. 17beta,20alpha-hydroxysteroid dehydrogenase (EC 1.1.1.51, 1.1.1.62), encoded by metp:C1M51_13620.
- NADP + Estradiol <=> NADPH + H+ + Estrone in the cytosol. 17beta,20alpha-hydroxysteroid dehydrogenase (EC 1.1.1.51, 1.1.1.62), encoded by metp:C1M51_13620.
- Estrone 3-sulfate + H2O => Sulfate + H+ + Estrone in the cytosol. Estrone 3-sulfate sulfohydrolase (EC 3.1.6.1, 3.1.6.2), encoded by phh:AFB00_17025 or vir:X953_15095.

Genes: msg:MSMEI_6613, hja:BST95_12875, nbr:O3I_008870, nbr:O3I_037425, ntd:EGO55_02335, nbr:O3I_002875, src:M271_08610, plk:CIK06_11160, nbr:O3I_010095, ncy:NOCYR_1615, metp:C1M51_13620, phh:AFB00_17025, vir:X953_15095

Subsystem: Steroid hormone biosynthesis